# Cardiolipin Biosynthesis CL(10:0/i-16:0/i-22:0/i-24:0) (SMP0181887, PW183579)

Organism: Homo sapiens
Category: Metabolite Pathway / Metabolic

## Reactions among these elements
1. Dihydroxyacetone phosphate + NADH => Glycerol 3-phosphate + NAD; catalysed by Glycerol-3-phosphate dehydrogenase [NAD(+)], cytoplasmic (GPD1)
2. Decanoyl-CoA + Glycerol 3-phosphate => Coenzyme A + LysoPA(10:0/0:0); catalysed by Glycerol-3-phosphate acyltransferase (GPAM), glycerol-3-phosphate acyltransferase
3. LysoPA(10:0/0:0) + Isohexadecanoyl-CoA => Coenzyme A + PA(10:0/i-16:0); catalysed by 1-Acyl-sn-glycerol-3-phosphate acyltransferase epsilon

## Proteins
Glycerol-3-phosphate dehydrogenase [NAD(+)], cytoplasmic (GPD1, P21695); 1-Acyl-sn-glycerol-3-phosphate acyltransferase epsilon (AGPAT5, Q9NUQ2); Phosphatidate cytidylyltransferase 2 (CDS2, O95674); CDP-diacylglycerol--glycerol-3-phosphate 3-phosphatidyltransferase, mitochondrial (PGS1, Q32NB8); Phosphatidylglycerophosphatase and protein-tyrosine phosphatase 1 (PTPMT1, Q8WUK0); Cardiolipin synthase (CRLS1, Q9UJA2); Glycerol-3-phosphate acyltransferase

## Genes in the diagram
GPAM

## Metabolites
CDP-DG(i-22:0/i-24:0); Coenzyme A; Cytidine monophosphate; Cytidine triphosphate; Decanoyl-CoA; Dihydroxyacetone phosphate; Glycerol 3-phosphate; Hydrogen Ion; Isohexadecanoyl-CoA; LysoPA(10:0/0:0); NAD; NADH; PA(10:0/i-16:0); PG(16:0/16:0); Phosphate; Pyrophosphate; Water

## Description
Cardiolipin (CL) is an important component of the inner mitochondrial membrane where it constitutes about 20% of the total lipid composition. It is essential for the optimal function of numerous enzymes that are involved in mitochondrial energy metabolism (Wikipedia). Cardiolipin biosynthesis occurs mainly in the mitochondria, but there also exists an alternative synthesis route for CDP-diacylglycerol that takes place in the endoplasmic reticulum. This second route may supplement this pathway. All membrane-localized enzymes are coloured dark green in the image. First, dihydroxyacetone phosphate (or glycerone phosphate) from glycolysis is used by the cytosolic enzyme glycerol-3-phosphate dehydrogenase [NAD(+)] to synthesize sn-glycerol 3-phosphate. Second, the mitochondrial outer membrane enzyme glycerol-3-phosphate acyltransferase esterifies an acyl-group to the sn-1 position of sn-glycerol 3-phosphate to form 1-acyl-sn-glycerol 3-phosphate (lysophosphatidic acid or LPA). Third, the enzyme 1-acyl-sn-glycerol-3-phosphate acyltransferase converts LPA into phosphatidic acid (PA or 1,2-diacyl-sn-glycerol 3-phosphate) by esterifying an acyl-group to the sn-2 position of the glycerol backbone. PA is then transferred to the inner mitochondrial membrane to continue cardiolipin synthesis. Fourth, magnesium-dependent phosphatidate cytidylyltransferase catalyzes the conversion of PA into CDP-diacylglycerol. Fifth, CDP-diacylglycerol--glycerol-3-phosphate 3-phosphatidyltransferase synthesizes phosphatidylglycerophosphate (PGP). Sixth, phosphatidylglycerophosphatase and protein-tyrosine phosphatase dephosphorylates PGP to form phosphatidylglycerol (PG). Last, cardiolipin synthase catalyzes the synthesis of cardiolipin by transferring a phosphatidyl group from a second CDP-diacylglycerol to PG. It requires a divalent metal cation cofactor.

## References
PMID 16678169, PMID 21173190, PMID 22409430, PMID 18238778, PMID 16460752, PMID 24549054, PMID 7772607, PMID 14702039, PMID 17974005